A KEGG organism pathway
Organism: Campylobacter coli OR12 (Prokaryotes > Bacteria > Campylobacterota > Campylobacter)
Projected from a reference pathway through KEGG orthologs, so not all of it need apply to this organism.

[Reactions]
* L-Lysine <=> D-Lysine (R00460, EC 5.1.1.10). Catalysed by amino-acid racemase: ATE51_00170.

The pathway described above: Lysine degradation - Campylobacter coli OR12
KEGG pathway ccoo00310
Class: Metabolism > Amino acid metabolism
